One subsystem of SRR9275498.asm1 (Gibbons-Lab/2021_microbiome_course_data), a genome-scale metabolic model of an organism or community that the file does not name: 4 reactions and 2 genes.
The model file names no subsystems; reactions are grouped by the subsystem or pathway that their identifiers have in BiGG, VMH, KEGG or MetaCyc, so a group may be only a fragment of its pathway.

- ATP [cytosol] + Chloramphenicol [cytosol] + H2O [cytosol] -> ADP [cytosol] + Chloramphenicol [extracellular space] + H+ [cytosol] + Phosphate [cytosol]. Chloramphenicol extrusion via ABC system, encoded by k141_77_64.
- Formaldehyde [cytosol] + H+ [periplasm] -> Formaldehyde [periplasm] + H+ [cytosol]. Formaldehyde extrusion  pp, encoded by k141_0_61.
- H+ [periplasm] + Indole 3 acetate [cytosol] -> H+ [cytosol] + Indole 3 acetate [periplasm]. Indole 3 acetic acid export  periplasm, no gene assigned.
- ATP [cytosol] + H2O [cytosol] + Phenylethyl alcohol [cytosol] -> ADP [cytosol] + H+ [cytosol] + Phenylethyl alcohol [extracellular space] + Phosphate [cytosol]. Phenylethanol extrusiont via ABC system, encoded by k141_77_64.

Subsystem: Transport, solvent extrusion